A KEGG organism pathway
Organism: Thalassotalea sp. LPB0316 (Prokaryotes > Bacteria > other Gammaproteobacteria > Thalassotalea)
Projected from a reference pathway through KEGG orthologs, so not all of it need apply to this organism.

## Genes
  tolC (LP316_05815): outer membrane channel protein TolC [K12340]
  gspD (LP316_04615): type II secretion system secretin GspD [K02453]
  gspF (LP316_04625): type II secretion system inner membrane protein GspF [K02455]
  gspG (LP316_04630): type II secretion system major pseudopilin GspG [K02456]
  gspI (LP316_04640): type II secretion system minor pseudopilin GspI [K02458]
  gspE (LP316_04620): type II secretion system ATPase GspE [K02454; EC 7.4.2.8]
  secD (LP316_14245): protein translocase subunit SecD [K03072]
  secF (LP316_14240): protein translocase subunit SecF [K03074]
  secE (LP316_02225): preprotein translocase subunit SecE [K03073]
  secG (LP316_13175): preprotein translocase subunit SecG [K03075]
  secY (LP316_01985): preprotein translocase subunit SecY [K03076]
  yajC (LP316_14250): preprotein translocase subunit YajC [K03210]
  yidC (LP316_03515): membrane protein insertase YidC [K03217]
  secA (LP316_00825): preprotein translocase subunit SecA [K03070; EC 7.4.2.8]
  ftsY (LP316_03215): signal recognition particle-docking protein FtsY [K03110]
  secB (LP316_04245): protein-export chaperone SecB [K03071]
  ffh (LP316_06235): signal recognition particle protein [K03106; EC 3.6.5.4]
  tatA (LP316_03160): Sec-independent protein translocase subunit TatA [K03116]
  tatB (LP316_03155): Sec-independent protein translocase subunit TatB [K03117]
  tatC (LP316_03150): twin-arginine translocase subunit TatC [K03118]

Name of this pathway: Bacterial secretion system - Thalassotalea sp. LPB0316
KEGG pathway thab03070
Class: Environmental Information Processing > Membrane transport
